# Nucleotide metabolism - Thermobaculum terrenum
KEGG pathway ttr01232
Organism: Thermobaculum terrenum (Prokaryotes > Bacteria > Chloroflexota > Thermobaculum)
Derived from the reference map by orthology, which does not show that the pathway is active here.
Class: Pathway map

## Deoxyribonucleotide biosynthesis, ADP/GDP/CDP/UDP => dATP/dGTP/dCTP/dUTP (module M00053, complete in this genome)
(1) ADP => dADP. dADP + Thioredoxin disulfide + H2O <=> Thioredoxin + ADP (R02017, EC 1.17.4.1). Catalysed by ribonucleoside-diphosphate reductase alpha chain: Tter_0049, Tter_2414, Tter_2621; ribonucleoside-diphosphate reductase beta chain: Tter_2622.
(2) dADP <=> dATP. ATP + dADP <=> ADP + dATP (R01137, EC 2.7.4.6). Catalysed by nucleoside-diphosphate kinase: Tter_1382.
(3) New starting compound: GDP => dGDP. dGDP + Thioredoxin disulfide + H2O <=> GDP + Thioredoxin (R02019, EC 1.17.4.1). Catalysed by ribonucleoside-diphosphate reductase alpha chain: Tter_0049, Tter_2414, Tter_2621; ribonucleoside-diphosphate reductase beta chain: Tter_2622.
(4) dGDP <=> dGTP. ATP + dGDP <=> ADP + dGTP (R01857, EC 2.7.4.6). Catalysed by nucleoside-diphosphate kinase: Tter_1382.
(5) New starting compound: CDP => dCDP. dCDP + Thioredoxin disulfide + H2O <=> Thioredoxin + CDP (R02024, EC 1.17.4.1). Catalysed by ribonucleoside-diphosphate reductase alpha chain: Tter_0049, Tter_2414, Tter_2621; ribonucleoside-diphosphate reductase beta chain: Tter_2622.
(6) dCDP <=> dCTP. ATP + dCDP <=> ADP + dCTP (R02326, EC 2.7.4.6). Catalysed by nucleoside-diphosphate kinase: Tter_1382.
(7) New starting compound: UDP <=> dUDP. dUDP + Thioredoxin disulfide + H2O <=> Thioredoxin + UDP (R02018, EC 1.17.4.1). Catalysed by ribonucleoside-diphosphate reductase alpha chain: Tter_0049, Tter_2414, Tter_2621; ribonucleoside-diphosphate reductase beta chain: Tter_2622.
(8) dUDP <=> dUTP. ATP + dUDP <=> ADP + dUTP (R02331, EC 2.7.4.6). Catalysed by nucleoside-diphosphate kinase: Tter_1382.

## Pyrimidine deoxyribonucleotide biosynthesis, UDP => dTTP (module M00938, complete in this genome)
(1) UDP <=> dUDP. Reaction R02018 (Tter_0049, Tter_2414, Tter_2621, Tter_2622), as in step 7 of module M00053.
(2) dUDP <=> dUTP. Reaction R02331 (Tter_1382), as in step 8 of module M00053.
(3) dUTP => dUMP. dUTP + H2O <=> dUMP + Diphosphate (R02100, EC 3.6.1.23). Catalysed by dUTP diphosphatase: Tter_0085.
(4) dUMP => dTMP. 5,10-Methylenetetrahydrofolate + dUMP + NADPH + H+ <=> Tetrahydrofolate + dTMP + NADP+ (R06613, EC 2.1.1.148). Catalysed by thymidylate synthase (FAD): Tter_0028.
(5) dTMP => dTDP. ATP + dTMP <=> ADP + dTDP (R02094, EC 2.7.4.9). Catalysed by dTMP kinase: Tter_0683.
(6) dTDP <=> dTTP. ATP + dTDP <=> ADP + dTTP (R02093, EC 2.7.4.6). Catalysed by nucleoside-diphosphate kinase: Tter_1382.

## Guanine ribonucleotide biosynthesis, IMP => GDP,GTP (module M00050, complete in this genome)
(1) IMP => Xanthosine 5'-phosphate. IMP + NAD+ + H2O <=> Xanthosine 5'-phosphate + NADH + H+ (R01130, EC 1.1.1.205). Catalysed by IMP dehydrogenase: Tter_0500.
(2) Xanthosine 5'-phosphate => GMP. ATP + Xanthosine 5'-phosphate + Ammonia <=> AMP + Diphosphate + GMP (R01230, EC 6.3.5.2). Catalysed by GMP synthase (glutamine-hydrolysing): Tter_0959, Tter_1763. Alternatively: ATP + Xanthosine 5'-phosphate + L-Glutamine + H2O <=> AMP + Diphosphate + GMP + L-Glutamate (R01231, EC 6.3.5.2). Catalysed by GMP synthase (glutamine-hydrolysing): Tter_0959, Tter_1763.
(3) GMP <=> GDP. ATP + GMP <=> ADP + GDP (R00332, EC 2.7.4.8). Catalysed by guanylate kinase: Tter_1638.
(4) GDP <=> GTP. ATP + GDP <=> ADP + GTP (R00330, EC 2.7.4.6). Catalysed by nucleoside-diphosphate kinase: Tter_1382.

## Pyrimidine ribonucleotide biosynthesis, UMP => UDP/UTP,CDP/CTP (module M00052, complete in this genome)
(1) UMP <=> UDP. ATP + UMP <=> ADP + UDP (R00158, EC 2.7.4.22). Catalysed by uridylate kinase: Tter_1518.
(2) UDP <=> UTP. ATP + UDP <=> ADP + UTP (R00156, EC 2.7.4.6). Catalysed by nucleoside-diphosphate kinase: Tter_1382.
(3) UTP => CTP. ATP + UTP + Ammonia <=> ADP + Orthophosphate + CTP (R00571, EC 6.3.4.2). Catalysed by CTP synthase: Tter_0071. Alternatively: ATP + UTP + L-Glutamine + H2O <=> ADP + Orthophosphate + CTP + L-Glutamate (R00573, EC 6.3.4.2). Catalysed by CTP synthase: Tter_0071.
(4) CTP <=> CDP. ATP + CDP <=> ADP + CTP (R00570, EC 2.7.4.6). Catalysed by nucleoside-diphosphate kinase: Tter_1382.

## Adenine ribonucleotide biosynthesis, IMP => ADP,ATP (module M00049, complete in this genome)
(1) IMP => N6-(1,2-Dicarboxyethyl)-AMP. GTP + IMP + L-Aspartate <=> GDP + Orthophosphate + N6-(1,2-Dicarboxyethyl)-AMP (R01135, EC 6.3.4.4). Catalysed by adenylosuccinate synthase: Tter_1068.
(2) N6-(1,2-Dicarboxyethyl)-AMP => AMP. N6-(1,2-Dicarboxyethyl)-AMP <=> Fumarate + AMP (R01083, EC 4.3.2.2). Catalysed by adenylosuccinate lyase: Tter_1011.
(3) AMP <=> ADP. ATP + AMP <=> 2 ADP (R00127, EC 2.7.4.3). Catalysed by adenylate kinase: Tter_0736.
(4) ADP <=> ATP. ATP + NDP <=> ADP + Nucleoside triphosphate (R00331, EC 2.7.4.6). Catalysed by nucleoside-diphosphate kinase: Tter_1382.

## Further reactions
  Adenosine => Inosine. Adenosine + H2O <=> Inosine + Ammonia (R01560, EC 3.5.4.4). Catalysed by purine-nucleoside/S-methyl-5'-thioadenosine phosphorylase / adenosine deaminase: Tter_0938.
  Inosine <=> Hypoxanthine. Inosine + Orthophosphate <=> Hypoxanthine + alpha-D-Ribose 1-phosphate (R01863, EC 2.4.2.1). Catalysed by purine-nucleoside/S-methyl-5'-thioadenosine phosphorylase / adenosine deaminase: Tter_0938.
  Guanosine <=> Guanine. Guanosine + Orthophosphate <=> Guanine + alpha-D-Ribose 1-phosphate (R02147, EC 2.4.2.1). Catalysed by purine-nucleoside/S-methyl-5'-thioadenosine phosphorylase / adenosine deaminase: Tter_0938.
  Adenine <=> AMP. AMP + Diphosphate <=> Adenine + 5-Phospho-alpha-D-ribose 1-diphosphate (R00190, EC 2.4.2.7). Catalysed by adenine phosphoribosyltransferase: Tter_0792.
  Hypoxanthine => IMP. IMP + Diphosphate <=> Hypoxanthine + 5-Phospho-alpha-D-ribose 1-diphosphate (R01132, EC 2.4.2.8). Catalysed by hypoxanthine phosphoribosyltransferase: Tter_0033.
  dGTP => Deoxyguanosine. dGTP + H2O <=> Deoxyguanosine + Triphosphate (R01856, EC 3.1.5.1). Catalysed by dGTPase: Tter_1834.
  Guanine => GMP. GMP + Diphosphate <=> Guanine + 5-Phospho-alpha-D-ribose 1-diphosphate (R01229, EC 2.4.2.8). Catalysed by hypoxanthine phosphoribosyltransferase: Tter_0033.
  dGMP <=> dGDP. ATP + dGMP <=> ADP + dGDP (R02090, EC 2.7.4.8). Catalysed by guanylate kinase: Tter_1638.
  Uracil => UMP. UMP + Diphosphate <=> Uracil + 5-Phospho-alpha-D-ribose 1-diphosphate (R00966, EC 2.4.2.9). Catalysed by uracil phosphoribosyltransferase: Tter_1755; pyrimidine operon attenuation protein / uracil phosphoribosyltransferase: Tter_1375.
  UMP => Uridine. UMP + H2O <=> Uridine + Orthophosphate (R00963, EC 3.1.3.-). Catalysed by pyrimidine 5'-nucleotidase: Tter_1476.
  CMP => Cytidine. CMP + H2O <=> Cytidine + Orthophosphate (R00511, EC 3.1.3.-). Catalysed by pyrimidine 5'-nucleotidase: Tter_1476.
  CMP <=> CDP. ATP + CMP <=> ADP + CDP (R00512, EC 2.7.4.25). Catalysed by CMP/dCMP kinase: Tter_0688.
  dUMP => dUDP. ATP + dUMP <=> ADP + dUDP (R02098, EC 2.7.4.9). Catalysed by dTMP kinase: Tter_0683.
  dUMP => Deoxyuridine. dUMP + H2O <=> Deoxyuridine + Orthophosphate (R02102, EC 3.1.3.-). Catalysed by pyrimidine 5'-nucleotidase: Tter_1476.
  dCMP => Deoxycytidine. dCMP + H2O <=> Deoxycytidine + Orthophosphate (R01664, EC 3.1.3.-). Catalysed by pyrimidine 5'-nucleotidase: Tter_1476.
  dCMP <=> dCDP. ATP + dCMP <=> ADP + dCDP (R01665, EC 2.7.4.25). Catalysed by CMP/dCMP kinase: Tter_0688.
  dCTP => dUTP. dCTP + H2O <=> dUTP + Ammonia (R02325, EC 3.5.4.13). Catalysed by dCTP deaminase: Tter_0084.
  dTMP => Thymidine. dTMP + H2O <=> Thymidine + Orthophosphate (R01569, EC 3.1.3.-). Catalysed by pyrimidine 5'-nucleotidase: Tter_1476.
  dTTP => dTMP. dTTP + H2O <=> dTMP + Diphosphate (R11323, EC 3.6.1.-). Catalysed by nucleoside triphosphate pyrophosphatase: Tter_0693.
  Adenosine <=> Adenine. Adenosine + Orthophosphate <=> Adenine + alpha-D-Ribose 1-phosphate (R01561, EC 2.4.2.1). Catalysed by purine-nucleoside/S-methyl-5'-thioadenosine phosphorylase / adenosine deaminase: Tter_0938.
  Xanthine => Xanthosine 5'-phosphate. Xanthosine 5'-phosphate + Diphosphate <=> Xanthine + 5-Phospho-alpha-D-ribose 1-diphosphate (R02142, EC 2.4.2.8). Catalysed by hypoxanthine phosphoribosyltransferase: Tter_0033.
  UTP => UMP. UTP + H2O <=> UMP + Diphosphate (R00662, EC 3.6.1.-). Catalysed by nucleoside triphosphate pyrophosphatase: Tter_0693.
  CTP => CMP. CTP + H2O <=> CMP + Diphosphate (R00515, EC 3.6.1.-). Catalysed by nucleoside triphosphate pyrophosphatase: Tter_0693.
  XTP => Xanthosine 5'-phosphate. XTP + H2O <=> Xanthosine 5'-phosphate + Diphosphate (R02720, EC 3.6.1.66). Catalysed by XTP/dITP diphosphohydrolase: Tter_1810.
  dIDP <=> dITP. ATP + dIDP <=> ADP + dITP (R03530, EC 2.7.4.6). Catalysed by nucleoside-diphosphate kinase: Tter_1382.
  dITP => 2'-Deoxyinosine 5'-phosphate. dITP + H2O <=> 2'-Deoxyinosine 5'-phosphate + Diphosphate (R03531, EC 3.6.1.66). Catalysed by XTP/dITP diphosphohydrolase: Tter_1810.
  IDP <=> ITP. ATP + IDP <=> ADP + ITP (R00722, EC 2.7.4.6). Catalysed by nucleoside-diphosphate kinase: Tter_1382.
  dAMP <=> dADP. ATP + dAMP <=> ADP + dADP (R01547, EC 2.7.4.3). Catalysed by adenylate kinase: Tter_0736.

## Modules complete in this genome
  Adenine ribonucleotide biosynthesis, IMP => ADP,ATP (M00049)
  Guanine ribonucleotide biosynthesis, IMP => GDP,GTP (M00050)
  Pyrimidine ribonucleotide biosynthesis, UMP => UDP/UTP,CDP/CTP (M00052)
  Deoxyribonucleotide biosynthesis, ADP/GDP/CDP/UDP => dATP/dGTP/dCTP/dUTP (M00053)
  Pyrimidine deoxyribonucleotide biosynthesis, UDP => dTTP (M00938)
